One subsystem of Path2Models BMID000000140748, a genome-scale metabolic model of Burkholderia pseudomallei MSHR346: 18 reactions and 17 genes.
The model assigns no subsystems; reactions are grouped by the KEGG pathway of their KEGG reaction, so a group may be only a fragment of its pathway. Arrows are two-way because the pipeline did not curate directions.

- H(+) + AMP + Holo-[carboxylase] <=> biotinyl-5'-AMP + Apo-[carboxylase] in the intracellular. Biotinyl-5'-AMP:apo-[carboxylase] ligase (AMP-forming) (EC 6.3.4.10, 6.3.4.11, 6.3.4.15, 6.3.4.9), encoded by GBP346_A0356.
- H(+) + ATP + biotin <=> diphosphate(3-) + biotinyl-5'-AMP in the intracellular. biotin:CoA ligase (AMP-forming) (EC 6.2.1.11, 6.3.4.10, 6.3.4.11, 6.3.4.15, 6.3.4.9), encoded by GBP346_A0356.
- diphosphate(3-) + AMP + pimeloyl-CoA(5-) <=> CoA + pimelate(2-) + ATP in the intracellular. 6-Carboxyhyxanoate:CoA ligase (AMP-forming) (EC 6.2.1.14), encoded by MetaCyc_GHVQ_316_MONOMER.
- 3 H(+) + dethiobiotin(1-) + ADP + phosphate <=> 7,8-diaminononanoate cation + CO(2) + ATP in the intracellular. 7,8-Diaminononanoate:carbon-dioxide cyclo-ligase (EC 6.3.3.3), encoded by GBP346_A0315 or MetaCyc_GHVQ_315_MONOMER.
- H(+) + L-alanine zwitterion + pimeloyl-CoA(5-) <=> 8-amino-7-oxononanoic acid zwitterion + CoA + CO(2) in the intracellular. 6-Carboxyhexanoyl-CoA:L-alanine C-carboxyhexanoyltransferase (decarboxylating) (EC 2.3.1.47), encoded by GBP346_A0316 or MetaCyc_GHVQ_3404_MONOMER or MetaCyc_GHVQ_316_MONOMER.
- 8-amino-7-oxononanoic acid zwitterion + S-adenosyl-L-methionine <=> 7,8-diaminononanoate cation + S-adenosyl-4-methylthio-2-oxobutanoate in the intracellular. S-Adenosyl-L-methionine:8-amino-7-oxononanoate aminotransferase (EC 2.6.1.62), encoded by GBP346_A0317 or MetaCyc_GHVQ_317_MONOMER.
- 8-amino-7-oxononanoic acid zwitterion + CO(2) + holo-[acyl-carrier protein] <=> Pimelyl-[acyl-carrier protein] + L-alanine zwitterion in the intracellular. RXN-11484.c (EC 2.3.1.47), encoded by GBP346_A0316.
- CO(2) + holo-[acyl-carrier protein] + 3-Ketopimeloyl-[acp] methyl ester <=> carboxyacetyl-[acyl-carrier protein] + Glutaryl-[acp] methyl ester in the intracellular. glutaryl-[acp]-methyl-ester:malonyl-[acyl-carrier protein] C-acyltransferase (decarboxylating) (EC 2.3.1.179, 2.3.1.41), encoded by GBP346_A2969.
- H(+) + NADPH + Enoylglutaryl-[acp] methyl ester <=> NADP(+) + Glutaryl-[acp] methyl ester in the intracellular. glutaryl-[acp]-methyl-ester:NADP+ oxidoreductase (EC 1.3.1.10), encoded by GBP346_A2617.
- H(+) + NADPH + 3-Ketoglutaryl-[acp] methyl ester <=> NADP(+) + 3-Hydroxyglutaryl-[acp] methyl ester in the intracellular. 3-hydroxyglutaryl-[acp]-methyl-ester:NADP+ oxidoreductase (EC 1.1.1.100), encoded by GBP346_A1074 or GBP346_A1260 or GBP346_A2971.
- H2O + Enoylglutaryl-[acp] methyl ester <=> 3-Hydroxyglutaryl-[acp] methyl ester in the intracellular. 3-hydroxyglutaryl-[acp]-methyl-ester hydro-lyase (EC 4.2.1.59), encoded by GBP346_A2550.
- H(+) + NADPH + 3-Ketopimeloyl-[acp] methyl ester <=> NADP(+) + 3-Hydroxypimeloyl-[acp] methyl ester in the intracellular. 3-hydroxypimeloyl-[acp]-methyl-ester:NADP+ oxidoreductase (EC 1.1.1.100), encoded by GBP346_A1074 or GBP346_A1260 or GBP346_A2971.
- H2O + Enoylpimeloyl-[acp] methyl ester <=> 3-Hydroxypimeloyl-[acp] methyl ester in the intracellular. 3-hydroxypimeloyl-[acp]-methyl-ester hydro-lyase (EC 4.2.1.59), encoded by GBP346_A2550.
- H(+) + NADPH + Enoylpimeloyl-[acp] methyl ester <=> Pimelyl-[acyl-carrier protein] methyl ester + NADP(+) in the intracellular. pimelyl-[acyl-carrier protein]-methyl-ester:NADP+ oxidoreductase (EC 1.3.1.10), encoded by GBP346_A2617.
- H(+) + S-adenosyl-L-homocysteine + Malonyl-[acp] methyl ester <=> S-adenosyl-L-methionine + carboxyacetyl-[acyl-carrier protein] in the intracellular. S-adenosyl-L-methionine:malonyl-CoA O-methyltransferase (EC 2.1.1.197), encoded by GBP346_A0415.
- 2 H(+) + dethiobiotin(1-) + 2 S-adenosyl-L-methionine + 2 e(-) + a sulfur acceptor <=> biotin + 2 5'-deoxyadenosine + 2 L-methionine zwitterion in the intracellular. dethiobiotin:sulfur sulfurtransferase (EC 2.8.1.6), encoded by GBP346_A0314.
- CO(2) + holo-[acyl-carrier protein] + 3-Ketoglutaryl-[acp] methyl ester <=> carboxyacetyl-[acyl-carrier protein] + Malonyl-[acp] methyl ester in the intracellular. malonyl-[acyl-carrier protein]-methyl-ester:malonyl-[acyl-carrier protein] C-acyltransferase (EC 2.3.1.179, 2.3.1.41), encoded by GBP346_A2969.
- 2 H2O + Holo-[carboxylase] <=> Biocytin + 2 a peptide in the intracellular. R04869 (EC 3.4.-.-), encoded by GBP346_A2870.

Genes: GBP346_A0356, GBP346_A0314, GBP346_A0315, MetaCyc_GHVQ_315_MONOMER, GBP346_A0317, MetaCyc_GHVQ_317_MONOMER, GBP346_A2870, GBP346_A0316, MetaCyc_GHVQ_3404_MONOMER, MetaCyc_GHVQ_316_MONOMER, GBP346_A0415, GBP346_A1074, GBP346_A1260, GBP346_A2971, GBP346_A2550, GBP346_A2617, GBP346_A2969

Subsystem: Biotin metabolism